Threonine and Lysine Metabolism in an organism or community that the file does not name
Subsystem of WT_bin_22_pep (JianfengLiu1/Biohydrogen_GEMs_iMeta), a genome-scale metabolic model of an organism or community that the file does not name. It holds 9 reactions and 7 genes.
The model file names no subsystems; reactions are grouped by the subsystem or pathway that their identifiers have in BiGG, VMH, KEGG or MetaCyc, so a group may be only a fragment of its pathway.

- L-Aspartate 4-semialdehyde + NADP+ + Phosphate ⇌ 4-Phospho-L-aspartate + H+ + NADPH in the cytosol. Aspartate-semialdehyde dehydrogenase (EC 1.2.1.11), encoded by WT_bin_22_GM001138.
- L-Aspartate + ATP ⇌ 4-Phospho-L-aspartate + ADP in the cytosol. Aspartate kinase (EC 2.7.2.4), encoded by WT_bin_22_GM000838.
- L-Aspartate 4-semialdehyde + Pyruvate → 2,3-Dihydrodipicolinate + 2 H2O + H+ in the cytosol. Dihydrodipicolinate synthase, no gene assigned.
- 2,3-Dihydrodipicolinate + H+ + NADPH → NADP+ + 2,3,4,5-Tetrahydrodipicolinate in the cytosol. Dihydrodipicolinate reductase (NADPH) (EC 1.3.1.26), encoded by WT_bin_22_GM001362.
- H2O + Succinyl-CoA + 2,3,4,5-Tetrahydrodipicolinate → CoA + N-Succinyl-2-L-amino-6-oxoheptanedioate in the cytosol. Tetrahydrodipicolinate succinylase (EC 2.3.1.117), no gene assigned.
- 2-Oxoglutarate + N-Succinyl-LL-2,6-diaminoheptanedioate ⇌ L-Glutamate + N-Succinyl-2-L-amino-6-oxoheptanedioate in the cytosol. Succinyldiaminopimelate transaminase (EC 2.6.1.17), encoded by WT_bin_22_GM000999 or WT_bin_22_GM001211.
- H2O + N-Succinyl-LL-2,6-diaminoheptanedioate → LL-2,6-Diaminoheptanedioate + Succinate in the cytosol. Succinyl-diaminopimelate desuccinylase (EC 3.5.1.18), no gene assigned.
- LL-2,6-Diaminoheptanedioate ⇌ Meso-2,6-Diaminoheptanedioate in the cytosol. Diaminopimelate epimerase (EC 5.1.1.7), no gene assigned.
- Meso-2,6-Diaminoheptanedioate + H+ → CO2 + L-Lysine in the cytosol. Diaminopimelate decarboxylase (EC 4.1.1.20), encoded by WT_bin_22_GM000257 or WT_bin_22_GM001184.